AGORA2 Staphylococcus aureus 3957: Tyrosine metabolism
Organism: Staphylococcus aureus 3957
3 reactions and 4 genes.

reaction | equation | compartment | EC | gene rule | PMID
PPND: prephenate dehydrogenase | NAD+ + Prephenate → 3-(4-hydroxyphenyl)pyruvate + CO2 + NADH | cytosol | 1.3.1.12 | 1278071.4.1992_15.peg | -
TYRTA: Tyrosine Transaminase | 2-Oxoglutarate + L-tyrosine ⇌ 3-(4-hydroxyphenyl)pyruvate + L-glutamate | cytosol | 2.6.1.1, 2.6.1.5, 2.6.1.57, 2.6.1.9 | 1278071.4.1368_17.peg or 1278071.4.2554_21.peg | -
PPND2: PrephenateNADP+ oxidoreductase(decarboxylating) | NADP+ + Prephenate → 3-(4-hydroxyphenyl)pyruvate + CO2 + NADPH | cytosol | 1.3.1.13 | G348_RS0110945 | -